One subsystem of 2014_10_29_dead (marichards/methanococcus), a genome-scale metabolic model of an organism or community that the file does not name: 4 reactions and 2 genes.
The model file names no subsystems; reactions are grouped by the subsystem or pathway that their identifiers have in BiGG, VMH, KEGG or MetaCyc, so a group may be only a fragment of its pathway.

1. dTTP:alpha-D-glucose-1-phosphate thymidylyltransferase, EC 2.7.7.24, 2.7.7.33
   TTP + Glucose-1-phosphate → PPi + dTDPglucose  (cytosol)
   Genes: mmp1076

2. dTDPglucose 4,6-hydro-lyase, EC 4.2.1.46
   dTDPglucose → H2O + dTDP-4-oxo-6-deoxy-D-glucose  (cytosol)
   Genes: mmp1090

3. dTDP-4-dehydro-6-deoxy-D-glucose 3,5-epimerase, EC 5.1.3.13
   dTDP-4-oxo-6-deoxy-D-glucose → dTDP-4-oxo-L-rhamnose  (cytosol)

4. dTDP-6-deoxy-L-mannose:NADP+ 4-oxidoreductase, EC 1.1.1.133
   H + NADPH + dTDP-4-oxo-L-rhamnose → NADP + dTDP-rhamnose  (cytosol)

Subsystem: Streptomycin biosynthesis